One subsystem of GCA_900537995.1 (dienerlab/2026_strain_course), a genome-scale metabolic model of an organism or community that the file does not name: 6 reactions and 6 genes.

reaction | equation | compartment | EC | gene rule | PMID
Ethanol:NADP+ oxidoreductase | NADP + Ethanol <-> H+ + NADPH + Acetaldehyde | cytosol | 1.1.1.2 | LR027880_1_1262 or LR027880_1_2619 or LR027880_1_2623 or LR027880_1_3381 | -
Glycerol:NADP+ oxidoreductase | NADP + Glycerol <-> H+ + NADPH + D-Glyceraldehyde | cytosol | 1.1.1.2 | LR027880_1_1262 or LR027880_1_2619 or LR027880_1_2623 or LR027880_1_3381 | -
(R)-Mevalonate:NADP+ oxidoreductase | NADPH + Mevaldate -> NADP + Mevalonic acid | cytosol | 1.1.1.2 | LR027880_1_1262 or LR027880_1_2619 or LR027880_1_2623 or LR027880_1_3381 | -
D-Xylonate hydro-lyase | D-Xylonate -> H2O + 2-Dehydro-3-deoxy-D-xylonate | cytosol | 4.2.1.82 | LR027880_1_2872 or LR027880_1_3682 | -
indole-3-ethanol:NADP+ oxidoreductase | NADP + Tryptophol <-> H+ + NADPH + Indoleacetaldehyde | cytosol | 1.1.1.2 | LR027880_1_1262 or LR027880_1_2619 or LR027880_1_2623 or LR027880_1_3381 | -
6-Hydroxyhexanoate:NADP+ oxidoreductase | NADP + 6-Hydroxyhexanoate <-> H+ + NADPH + 6-Oxohexanoate | cytosol | 1.1.1.2 | LR027880_1_1262 or LR027880_1_2619 or LR027880_1_2623 or LR027880_1_3381 | -

Genes: LR027880_1_1262, LR027880_1_2619, LR027880_1_2623, LR027880_1_3381, LR027880_1_2872, LR027880_1_3682

Subsystem: ethylene glycol biosynthesis (engineered)